ATP-driven transport in an organism or community that the file does not name
Subsystem of GintestinalisAssemblageBGS (maureencarey/paradigm), a genome-scale metabolic model of an organism or community that the file does not name. It holds 3 reactions and 1 gene.
The model file names no subsystems; reactions are grouped by the subsystem or pathway that their identifiers have in BiGG, VMH, KEGG or MetaCyc, so a group may be only a fragment of its pathway.

1. L-arginine transport via ABC system, EC 3.6.3.21
   L-Arginine [extracellular space] + ATP [cytosol] + H2O [cytosol] → ADP [cytosol] + L-Arginine [cytosol] + H+ [cytosol] + Phosphate [cytosol]
   Genes: GL50581_2335-t26_1-p1

2. L-threonine transport via ABC system
   ATP [cytosol] + H2O [cytosol] + L-Threonine [extracellular space] → ADP [cytosol] + H+ [cytosol] + Phosphate [cytosol] + L-Threonine [cytosol]

3. L-lysine transport via ABC system, EC 3.6.3.21
   ATP [cytosol] + H2O [cytosol] + L-Lysine [extracellular space] → ADP [cytosol] + H+ [cytosol] + L-Lysine [cytosol] + Phosphate [cytosol]